Cardiolipin Biosynthesis CL(i-16:0/17:0/i-17:0/18:2(9Z,11Z)) (SMP0237938)

Organism: Homo sapiens
Category: Metabolite Pathway / Metabolic

Reactions among these elements:
1. Dihydroxyacetone phosphate + NADH => Glycerol 3-phosphate + NAD; catalysed by Glycerol-3-phosphate dehydrogenase [NAD(+)], cytoplasmic (GPD1)

Proteins:
Glycerol-3-phosphate dehydrogenase [NAD(+)], cytoplasmic (GPD1, P21695); 1-Acyl-sn-glycerol-3-phosphate acyltransferase epsilon (AGPAT5, Q9NUQ2); Phosphatidate cytidylyltransferase 2 (CDS2, O95674); CDP-diacylglycerol--glycerol-3-phosphate 3-phosphatidyltransferase, mitochondrial (PGS1, Q32NB8); Phosphatidylglycerophosphatase and protein-tyrosine phosphatase 1 (PTPMT1, Q8WUK0); Cardiolipin synthase (CRLS1, Q9UJA2); Glycerol-3-phosphate acyltransferase

Genes in the diagram:
GPAM

Metabolites:
CDP-DG(i-17:0/18:2(9Z,11Z)); Coenzyme A; Cytidine monophosphate; Cytidine triphosphate; Dihydroxyacetone phosphate; Glycerol 3-phosphate; Heptadecanoyl-CoA; Hydrogen Ion; Isohexadecanoyl-CoA; NAD; NADH; PG(16:0/16:0); Phosphate; Pyrophosphate; Water

Description:
Cardiolipin (CL) is an important component of the inner mitochondrial membrane where it constitutes about 20% of the total lipid composition. It is essential for the optimal function of numerous enzymes that are involved in mitochondrial energy metabolism (Wikipedia). Cardiolipin biosynthesis occurs mainly in the mitochondria, but there also exists an alternative synthesis route for CDP-diacylglycerol that takes place in the endoplasmic reticulum. This second route may supplement this pathway. All membrane-localized enzymes are coloured dark green in the image. First, dihydroxyacetone phosphate (or glycerone phosphate) from glycolysis is used by the cytosolic enzyme glycerol-3-phosphate dehydrogenase [NAD(+)] to synthesize sn-glycerol 3-phosphate. Second, the mitochondrial outer membrane enzyme glycerol-3-phosphate acyltransferase esterifies an acyl-group to the sn-1 position of sn-glycerol 3-phosphate to form 1-acyl-sn-glycerol 3-phosphate (lysophosphatidic acid or LPA). Third, the enzyme 1-acyl-sn-glycerol-3-phosphate acyltransferase converts LPA into phosphatidic acid (PA or 1,2-diacyl-sn-glycerol 3-phosphate) by esterifying an acyl-group to the sn-2 position of the glycerol backbone. PA is then transferred to the inner mitochondrial membrane to continue cardiolipin synthesis. Fourth, magnesium-dependent phosphatidate cytidylyltransferase catalyzes the conversion of PA into CDP-diacylglycerol. Fifth, CDP-diacylglycerol--glycerol-3-phosphate 3-phosphatidyltransferase synthesizes phosphatidylglycerophosphate (PGP). Sixth, phosphatidylglycerophosphatase and protein-tyrosine phosphatase dephosphorylates PGP to form phosphatidylglycerol (PG). Last, cardiolipin synthase catalyzes the synthesis of cardiolipin by transferring a phosphatidyl group from a second CDP-diacylglycerol to PG. It requires a divalent metal cation cofactor.

References:
PMID 16678169, PMID 21173190, PMID 22409430, PMID 18238778, PMID 24549054, PMID 7772607, PMID 14702039, PMID 17974005